Transport, periplasmatic in Escherichia coli E22 (part 1 of 6)
Subsystem of AGORA2 Escherichia coli E22, a genome-scale metabolic model of Escherichia coli E22, version 2.01. It holds 1143 reactions.

reaction | equation | compartment | EC | gene rule | PMID
1,5-Diaminopentane diffusion extracellular to periplasm | 1,5-Diaminopentane [extracellular space] ⇌ 1,5-Diaminopentane [periplasm] | several | - | - | -
Lysine/Cadaverine antiporter, periplasmatic | 1,5-Diaminopentane [cytosol] + H+ [periplasm] + L-lysine [periplasm] ⇌ 1,5-Diaminopentane [periplasm] + H+ [cytosol] + L-lysine [cytosol] | several | - | - | -
L-lysine reversible transport via proton symport, periplasmatic | H+ [periplasm] + L-lysine [periplasm] ⇌ H+ [cytosol] + L-lysine [cytosol] | several | - | - | -
L-lysine transport out via proton antiport (cytoplasm to extracellular), periplasmatic | H+ [periplasm] + L-lysine [cytosol] → H+ [cytosol] + L-lysine [periplasm] | several | - | - | -
L-lysine diffusion extracellular to periplasm | L-lysine [extracellular space] ⇌ L-lysine [periplasm] | several | - | - | -
L-lysine transport via ABC system, periplasmatic | ATP [cytosol] + H2O [cytosol] + L-lysine [periplasm] → ADP [cytosol] + H+ [cytosol] + L-lysine [cytosol] + phosphate [cytosol] | several | 3.6.3.21 | - | -
1,5-Diaminopentane (cadaverine) export, periplasmatic | 1,5-Diaminopentane [cytosol] → 1,5-Diaminopentane [periplasm] | several | - | - | -
1-hydroxy S-ibuprofen-glucuronide diffusion extracellular to periplasm | 1-hydroxy S-ibuprofen-glucuronide [extracellular space] ⇌ 1-hydroxy S-ibuprofen-glucuronide [periplasm] | several | - | - | -
Glucuronate transport in via proton symport (in),1-hydroxy S-ibuprofen-glucuronide, periplasmatic | 1-hydroxy S-ibuprofen-glucuronide [periplasm] + H+ [periplasm] → 1-hydroxy S-ibuprofen-glucuronide [cytosol] + H+ [cytosol] | several | - | - | -
beta-glucuronidase reaction product export,1-hydroxy S-ibuprofen, periplasmatic | 1-hydroxy S-ibuprofen [cytosol] → 1-hydroxy S-ibuprofen [periplasm] | several | - | - | -
1-hydroxy S-ibuprofen diffusion extracellular to periplasm | 1-hydroxy S-ibuprofen [extracellular space] ⇌ 1-hydroxy S-ibuprofen [periplasm] | several | - | - | -
1-OH-midazolam-glucuronide diffusion extracellular to periplasm | 1-OH-midazolam-glucuronide [extracellular space] ⇌ 1-OH-midazolam-glucuronide [periplasm] | several | - | - | -
Glucuronate transport in via proton symport 1-OH-midazolam-glucuronide, periplasmatic | 1-OH-midazolam-glucuronide [periplasm] + H+ [periplasm] → 1-OH-midazolam-glucuronide [cytosol] + H+ [cytosol] | several | - | - | -
beta-glucuronidase reaction product export 1-OH-midazolam, periplasmatic | 1-OH-midazolam [cytosol] → 1-OH-midazolam [periplasm] | several | - | - | -
1-OH-midazolam diffusion extracellular to periplasm | 1-OH-midazolam [extracellular space] ⇌ 1-OH-midazolam [periplasm] | several | - | - | -
meso-2,6-Diaminoheptanedioate diffusion extracellular to periplasm | meso-2,6-Diaminoheptanedioate [extracellular space] ⇌ meso-2,6-Diaminoheptanedioate [periplasm] | several | - | - | -
meso-2,6-Diaminoheptanedioate transport via proton symport, reversible, periplasmatic | meso-2,6-Diaminoheptanedioate [periplasm] + H+ [periplasm] ⇌ meso-2,6-Diaminoheptanedioate [cytosol] + H+ [cytosol] | several | - | - | -
2-Dehydro-3-deoxy-D-gluconate diffusion extracellular to periplasm | 2-Dehydro-3-deoxy-D-gluconate [extracellular space] ⇌ 2-Dehydro-3-deoxy-D-gluconate [periplasm] | several | - | - | -
2-dehydro-3-deoxy-D-gluconate transport via proton symport, reversible, periplasmatic | 2-Dehydro-3-deoxy-D-gluconate [periplasm] + H+ [periplasm] ⇌ 2-Dehydro-3-deoxy-D-gluconate [cytosol] + H+ [cytosol] | several | - | - | -
2-hydroxy-atorvastatin-acyl-glucuronide diffusion extracellular to periplasm | 2-hydroxy-atorvastatin-acyl-glucuronide [extracellular space] ⇌ 2-hydroxy-atorvastatin-acyl-glucuronide [periplasm] | several | - | - | -
Glucuronate transport in via proton symport 2-hydroxy-atorvastatin-acyl-glucuronide, periplasmatic | 2-hydroxy-atorvastatin-acyl-glucuronide [periplasm] + H+ [periplasm] → 2-hydroxy-atorvastatin-acyl-glucuronide [cytosol] + H+ [cytosol] | several | - | - | -
beta-glucuronidase reaction product export 2-hydroxy-atorvastatin-acid / ortho-hydroxy-atorvastatin acid, periplasmatic | 2-hydroxy-atorvastatin-acid / ortho-hydroxy-atorvastatin acid [cytosol] → 2-hydroxy-atorvastatin-acid / ortho-hydroxy-atorvastatin acid [periplasm] | several | - | - | -
2-hydroxy-atorvastatin-acid / ortho-hydroxy-atorvastatin acid diffusion extracellular to periplasm | 2-hydroxy-atorvastatin-acid / ortho-hydroxy-atorvastatin acid [extracellular space] ⇌ 2-hydroxy-atorvastatin-acid / ortho-hydroxy-atorvastatin acid [periplasm] | several | - | - | -
2-hydroxy-atorvastatin-lactone-glucuronide diffusion extracellular to periplasm | 2-hydroxy-atorvastatin-lactone-glucuronide [extracellular space] ⇌ 2-hydroxy-atorvastatin-lactone-glucuronide [periplasm] | several | - | - | -
Glucuronate transport in via proton symport 2-hydroxy-atorvastatin-lactone-glucuronide, periplasmatic | 2-hydroxy-atorvastatin-lactone-glucuronide [periplasm] + H+ [periplasm] → 2-hydroxy-atorvastatin-lactone-glucuronide [cytosol] + H+ [cytosol] | several | - | - | -
beta-glucuronidase reaction product export 2-hydroxy-atorvastatin-lactone / ortho-hydroxy-atorvastatin lactone, periplasmatic | 2-hydroxy-atorvastatin-lactone / ortho-hydroxy-atorvastatin lactone [cytosol] → 2-hydroxy-atorvastatin-lactone / ortho-hydroxy-atorvastatin lactone [periplasm] | several | - | - | -
2-hydroxy-atorvastatin-lactone / ortho-hydroxy-atorvastatin lactone diffusion extracellular to periplasm | 2-hydroxy-atorvastatin-lactone / ortho-hydroxy-atorvastatin lactone [extracellular space] ⇌ 2-hydroxy-atorvastatin-lactone / ortho-hydroxy-atorvastatin lactone [periplasm] | several | - | - | -
2-hydroxy S-ibuprofen-glucuronide diffusion extracellular to periplasm | 2-hydroxy S-ibuprofen-glucuronide [extracellular space] ⇌ 2-hydroxy S-ibuprofen-glucuronide [periplasm] | several | - | - | -
Glucuronate transport in via proton symport (in),2-hydroxy S-ibuprofen-glucuronide, periplasmatic | 2-hydroxy S-ibuprofen-glucuronide [periplasm] + H+ [periplasm] → 2-hydroxy S-ibuprofen-glucuronide [cytosol] + H+ [cytosol] | several | - | - | -
beta-glucuronidase reaction product export,2-hydroxy-S-ibuprofen, periplasmatic | 2-hydroxy-S-ibuprofen [cytosol] → 2-hydroxy-S-ibuprofen [periplasm] | several | - | - | -
2-hydroxy-S-ibuprofen diffusion extracellular to periplasm | 2-hydroxy-S-ibuprofen [extracellular space] ⇌ 2-hydroxy-S-ibuprofen [periplasm] | several | - | - | -
2-Hydroxyphenylacetate diffusion extracellular to periplasm | 2-Hydroxyphenylacetate [extracellular space] ⇌ 2-Hydroxyphenylacetate [periplasm] | several | - | - | -
2-Hydroxyphenylacetate transport in via proton symport reversible, periplasmatic | 2-Hydroxyphenylacetate [periplasm] + H+ [periplasm] ⇌ 2-Hydroxyphenylacetate [cytosol] + H+ [cytosol] | several | - | - | -
2-Oxobutanoate diffusion extracellular to periplasm | 2-Oxobutanoate [extracellular space] ⇌ 2-Oxobutanoate [periplasm] | several | - | - | -
2-Oxobutanoate transport via proton symport, reversible, periplasmatic | 2-Oxobutanoate [periplasm] + H+ [periplasm] ⇌ 2-Oxobutanoate [cytosol] + H+ [cytosol] | several | - | - | -
2-Hydroxy Carbamazepine Glucuronide diffusion extracellular to periplasm | 2-Hydroxy Carbamazepine Glucuronide [extracellular space] ⇌ 2-Hydroxy Carbamazepine Glucuronide [periplasm] | several | - | - | -
Glucuronate transport in via proton symport 2-Hydroxy Carbamazepine Glucuronide, periplasmatic | 2-Hydroxy Carbamazepine Glucuronide [periplasm] + H+ [periplasm] → 2-Hydroxy Carbamazepine Glucuronide [cytosol] + H+ [cytosol] | several | - | - | -
beta-glucuronidase reaction product export 2-Hydroxycarbamazepine, periplasmatic | 2-Hydroxycarbamazepine [cytosol] → 2-Hydroxycarbamazepine [periplasm] | several | - | - | -
2-Hydroxycarbamazepine diffusion extracellular to periplasm | 2-Hydroxycarbamazepine [extracellular space] ⇌ 2-Hydroxycarbamazepine [periplasm] | several | - | - | -
2-Hydroxymetronidazole Glucuronide diffusion extracellular to periplasm | 2-Hydroxymetronidazole Glucuronide [extracellular space] ⇌ 2-Hydroxymetronidazole Glucuronide [periplasm] | several | - | - | -
Glucuronate transport in via proton symport 2-Hydroxymetronidazole Glucuronide, periplasmatic | 2-Hydroxymetronidazole Glucuronide [periplasm] + H+ [periplasm] → 2-Hydroxymetronidazole Glucuronide [cytosol] + H+ [cytosol] | several | - | - | -
beta-glucuronidase reaction product export 2-Hydroxymetronidazole, periplasmatic | 2-Hydroxymetronidazole [cytosol] → 2-Hydroxymetronidazole [periplasm] | several | - | - | -
2-Hydroxymetronidazole diffusion extracellular to periplasm | 2-Hydroxymetronidazole [extracellular space] ⇌ 2-Hydroxymetronidazole [periplasm] | several | - | - | -
(3,4-dihydroxyphenyl)acetate diffusion extracellular to periplasm | (3,4-dihydroxyphenyl)acetate [extracellular space] ⇌ (3,4-dihydroxyphenyl)acetate [periplasm] | several | - | - | -
(3,4-dihydroxyphenyl)acetate transport in via proton symport reversible, periplasmatic | (3,4-dihydroxyphenyl)acetate [periplasm] + H+ [periplasm] ⇌ (3,4-dihydroxyphenyl)acetate [cytosol] + H+ [cytosol] | several | - | - | -
3-hydroxy S-ibuprofen-glucuronide diffusion extracellular to periplasm | 3-hydroxy S-ibuprofen-glucuronide [extracellular space] ⇌ 3-hydroxy S-ibuprofen-glucuronide [periplasm] | several | - | - | -
Glucuronate transport in via proton symport (in),3-hydroxy S-ibuprofen-glucuronide, periplasmatic | 3-hydroxy S-ibuprofen-glucuronide [periplasm] + H+ [periplasm] → 3-hydroxy S-ibuprofen-glucuronide [cytosol] + H+ [cytosol] | several | - | - | -
beta-glucuronidase reaction product export,3-hydroxy S-ibuprofen, periplasmatic | 3-hydroxy S-ibuprofen [cytosol] → 3-hydroxy S-ibuprofen [periplasm] | several | - | - | -
3-hydroxy S-ibuprofen diffusion extracellular to periplasm | 3-hydroxy S-ibuprofen [extracellular space] ⇌ 3-hydroxy S-ibuprofen [periplasm] | several | - | - | -
3-Hydroxyphenylacetate diffusion extracellular to periplasm | 3-Hydroxyphenylacetate [extracellular space] ⇌ 3-Hydroxyphenylacetate [periplasm] | several | - | - | -
3-Hydroxyphenylacetate transport in via proton symport reversible, periplasmatic | 3-Hydroxyphenylacetate [periplasm] + H+ [periplasm] ⇌ 3-Hydroxyphenylacetate [cytosol] + H+ [cytosol] | several | - | - | -
beta-glucuronidase reaction product export 3-methoxy-acetaminophen, periplasmatic | 3-methoxy-acetaminophen [cytosol] → 3-methoxy-acetaminophen [periplasm] | several | - | - | -
3-methoxy-acetaminophen diffusion extracellular to periplasm | 3-methoxy-acetaminophen [extracellular space] ⇌ 3-methoxy-acetaminophen [periplasm] | several | - | - | -
3-Hydroxy Carbamazepine Glucuronide diffusion extracellular to periplasm | 3-Hydroxy Carbamazepine Glucuronide [extracellular space] ⇌ 3-Hydroxy Carbamazepine Glucuronide [periplasm] | several | - | - | -
Glucuronate transport in via proton symport 3-Hydroxy Carbamazepine Glucuronide, periplasmatic | 3-Hydroxy Carbamazepine Glucuronide [periplasm] + H+ [periplasm] → 3-Hydroxy Carbamazepine Glucuronide [cytosol] + H+ [cytosol] | several | - | - | -
beta-glucuronidase reaction product export 3-Hydroxycarbamazepine, periplasmatic | 3-Hydroxycarbamazepine [cytosol] → 3-Hydroxycarbamazepine [periplasm] | several | - | - | -
3-Hydroxycarbamazepine diffusion extracellular to periplasm | 3-Hydroxycarbamazepine [extracellular space] ⇌ 3-Hydroxycarbamazepine [periplasm] | several | - | - | -
3-Hydroxydesloratadine Glucuronide diffusion extracellular to periplasm | 3-Hydroxydesloratadine Glucuronide [extracellular space] ⇌ 3-Hydroxydesloratadine Glucuronide [periplasm] | several | - | - | -
Glucuronate transport in via proton symport 3-Hydroxydesloratadine Glucuronide, periplasmatic | 3-Hydroxydesloratadine Glucuronide [periplasm] + H+ [periplasm] → 3-Hydroxydesloratadine Glucuronide [cytosol] + H+ [cytosol] | several | - | - | -
beta-glucuronidase reaction product export 3-Hydroxydesloratadine, periplasmatic | 3-Hydroxydesloratadine [cytosol] → 3-Hydroxydesloratadine [periplasm] | several | - | - | -
3-Hydroxydesloratadine diffusion extracellular to periplasm | 3-Hydroxydesloratadine [extracellular space] ⇌ 3-Hydroxydesloratadine [periplasm] | several | - | - | -
3-Hydroxy N-Desethylamiodarone Glucuronide (3-Hydroxy_MDEA_Glc) (M15) diffusion extracellular to periplasm | 3-Hydroxy N-Desethylamiodarone Glucuronide (3-Hydroxy_MDEA_Glc) (M15) [extracellular space] ⇌ 3-Hydroxy N-Desethylamiodarone Glucuronide (3-Hydroxy_MDEA_Glc) (M15) [periplasm] | several | - | - | -
Glucuronate transport in via proton symport 3-Hydroxy N-Desethylamiodarone Glucuronide (3-Hydroxy_MDEA_Glc) (M15), periplasmatic | 3-Hydroxy N-Desethylamiodarone Glucuronide (3-Hydroxy_MDEA_Glc) (M15) [periplasm] + H+ [periplasm] → 3-Hydroxy N-Desethylamiodarone Glucuronide (3-Hydroxy_MDEA_Glc) (M15) [cytosol] + H+ [cytosol] | several | - | - | -
beta-glucuronidase reaction product export 3-Hydroxy N-Desethylamiodarone (3-Hydroxy_MDEA) (M8), periplasmatic | 3-Hydroxy N-Desethylamiodarone (3-Hydroxy_MDEA) (M8) [cytosol] → 3-Hydroxy N-Desethylamiodarone (3-Hydroxy_MDEA) (M8) [periplasm] | several | - | - | -
3-Hydroxy N-Desethylamiodarone (3-Hydroxy_MDEA) (M8) diffusion extracellular to periplasm | 3-Hydroxy N-Desethylamiodarone (3-Hydroxy_MDEA) (M8) [extracellular space] ⇌ 3-Hydroxy N-Desethylamiodarone (3-Hydroxy_MDEA) (M8) [periplasm] | several | - | - | -
3-Hydroxymorphinan O-Glucuronide diffusion extracellular to periplasm | 3-Hydroxymorphinan O-Glucuronide [extracellular space] ⇌ 3-Hydroxymorphinan O-Glucuronide [periplasm] | several | - | - | -
Glucuronate transport in via proton symport 3-Hydroxymorphinan O-Glucuronide, periplasmatic | 3-Hydroxymorphinan O-Glucuronide [periplasm] + H+ [periplasm] → 3-Hydroxymorphinan O-Glucuronide [cytosol] + H+ [cytosol] | several | - | - | -
beta-glucuronidase reaction product export 3-Hydroxymorphinan, periplasmatic | 3-Hydroxymorphinan [cytosol] → 3-Hydroxymorphinan [periplasm] | several | - | - | -
3-Hydroxymorphinan diffusion extracellular to periplasm | 3-Hydroxymorphinan [extracellular space] ⇌ 3-Hydroxymorphinan [periplasm] | several | - | - | -
4-Aminobutanoate diffusion extracellular to periplasm | 4-Aminobutanoate [extracellular space] ⇌ 4-Aminobutanoate [periplasm] | several | - | - | -
4-aminobutyrate reversible transport in via proton symport, irreversible, periplasmatic | 4-Aminobutanoate [periplasm] + H+ [periplasm] → 4-Aminobutanoate [cytosol] + H+ [cytosol] | several | - | - | -
4-aminobutyrate/glutamate antiport, periplasmatic | 4-Aminobutanoate [cytosol] + L-glutamate [periplasm] ⇌ 4-Aminobutanoate [periplasm] + L-glutamate [cytosol] | several | - | - | -
4-Aminobenzoate diffusion extracellular to periplasm | 4-Aminobenzoate [extracellular space] ⇌ 4-Aminobenzoate [periplasm] | several | - | - | -
4-aminobenzoic acid transport via proton symport, periplasmatic | 4-Aminobenzoate [periplasm] + H+ [periplasm] → 4-Aminobenzoate [cytosol] + H+ [cytosol] | several | - | - | -
4-Dehydroxytempol 1-O-Glucuronide diffusion extracellular to periplasm | 4-Dehydroxytempol 1-O-Glucuronide [extracellular space] ⇌ 4-Dehydroxytempol 1-O-Glucuronide [periplasm] | several | - | - | -
Glucuronate transport in via proton symport 4-Dehydroxytempol 1-O-Glucuronide, periplasmatic | 4-Dehydroxytempol 1-O-Glucuronide [periplasm] + H+ [periplasm] → 4-Dehydroxytempol 1-O-Glucuronide [cytosol] + H+ [cytosol] | several | - | - | -
beta-glucuronidase reaction product export 4-Dehydroxytempol, periplasmatic | 4-Dehydroxytempol [cytosol] → 4-Dehydroxytempol [periplasm] | several | - | - | -
4-Dehydroxytempol diffusion extracellular to periplasm | 4-Dehydroxytempol [extracellular space] ⇌ 4-Dehydroxytempol [periplasm] | several | - | - | -
4-OH-midazolam-glucuronide diffusion extracellular to periplasm | 4-OH-midazolam-glucuronide [extracellular space] ⇌ 4-OH-midazolam-glucuronide [periplasm] | several | - | - | -
Glucuronate transport in via proton symport 4-OH-midazolam-glucuronide, periplasmatic | 4-OH-midazolam-glucuronide [periplasm] + H+ [periplasm] → 4-OH-midazolam-glucuronide [cytosol] + H+ [cytosol] | several | - | - | -
(4-hydroxyphenyl)acetaldehyde diffusion extracellular to periplasm | (4-hydroxyphenyl)acetaldehyde [extracellular space] ⇌ (4-hydroxyphenyl)acetaldehyde [periplasm] | several | - | - | -
(4-hydroxyphenyl)acetaldehyde transport in via proton symport reversible, periplasmatic | (4-hydroxyphenyl)acetaldehyde [periplasm] + H+ [periplasm] ⇌ (4-hydroxyphenyl)acetaldehyde [cytosol] + H+ [cytosol] | several | - | - | -
beta-glucuronidase reaction product export 4-OH-midazolam, periplasmatic | 4-OH-midazolam [cytosol] → 4-OH-midazolam [periplasm] | several | - | - | -
4-OH-midazolam diffusion extracellular to periplasm | 4-OH-midazolam [extracellular space] ⇌ 4-OH-midazolam [periplasm] | several | - | - | -
4-Hydroxydiclofenac Glucuronide diffusion extracellular to periplasm | 4-Hydroxydiclofenac Glucuronide [extracellular space] ⇌ 4-Hydroxydiclofenac Glucuronide [periplasm] | several | - | - | -
Glucuronate transport in via proton symport 4-Hydroxydiclofenac Glucuronide, periplasmatic | 4-Hydroxydiclofenac Glucuronide [periplasm] + H+ [periplasm] → 4-Hydroxydiclofenac Glucuronide [cytosol] + H+ [cytosol] | several | - | - | -
beta-glucuronidase reaction product export 4-Hydroxydiclofenac, periplasmatic | 4-Hydroxydiclofenac [cytosol] → 4-Hydroxydiclofenac [periplasm] | several | - | - | -
4-Hydroxydiclofenac diffusion extracellular to periplasm | 4-Hydroxydiclofenac [extracellular space] ⇌ 4-Hydroxydiclofenac [periplasm] | several | - | - | -
4-Hydroxybenzyl Ketoprofen Glucuronide diffusion extracellular to periplasm | 4-Hydroxybenzyl Ketoprofen Glucuronide [extracellular space] ⇌ 4-Hydroxybenzyl Ketoprofen Glucuronide [periplasm] | several | - | - | -
Glucuronate transport in via proton symport 4-Hydroxybenzyl Ketoprofen Glucuronide, periplasmatic | 4-Hydroxybenzyl Ketoprofen Glucuronide [periplasm] + H+ [periplasm] → 4-Hydroxybenzyl Ketoprofen Glucuronide [cytosol] + H+ [cytosol] | several | - | - | -
beta-glucuronidase reaction product export 4-Hydroxybenzyl Ketoprofen, periplasmatic | 4-Hydroxybenzyl Ketoprofen [cytosol] → 4-Hydroxybenzyl Ketoprofen [periplasm] | several | - | - | -
4-Hydroxybenzyl Ketoprofen diffusion extracellular to periplasm | 4-Hydroxybenzyl Ketoprofen [extracellular space] ⇌ 4-Hydroxybenzyl Ketoprofen [periplasm] | several | - | - | -
4-Hydroxy Levamisole Glucuronide diffusion extracellular to periplasm | 4-Hydroxy Levamisole Glucuronide [extracellular space] ⇌ 4-Hydroxy Levamisole Glucuronide [periplasm] | several | - | - | -
Glucuronate transport in via proton symport 4-Hydroxy Levamisole Glucuronide, periplasmatic | 4-Hydroxy Levamisole Glucuronide [periplasm] + H+ [periplasm] → 4-Hydroxy Levamisole Glucuronide [cytosol] + H+ [cytosol] | several | - | - | -
beta-glucuronidase reaction product export 4-Hydroxy Levamisole (M1), periplasmatic | 4-Hydroxy Levamisole (M1) [cytosol] → 4-Hydroxy Levamisole (M1) [periplasm] | several | - | - | -
4-Hydroxy Levamisole (M1) diffusion extracellular to periplasm | 4-Hydroxy Levamisole (M1) [extracellular space] ⇌ 4-Hydroxy Levamisole (M1) [periplasm] | several | - | - | -
4-Hydroxymethamphetamine Glucuronide diffusion extracellular to periplasm | 4-Hydroxymethamphetamine Glucuronide [extracellular space] ⇌ 4-Hydroxymethamphetamine Glucuronide [periplasm] | several | - | - | -
Glucuronate transport in via proton symport 4-Hydroxymethamphetamine Glucuronide, periplasmatic | 4-Hydroxymethamphetamine Glucuronide [periplasm] + H+ [periplasm] → 4-Hydroxymethamphetamine Glucuronide [cytosol] + H+ [cytosol] | several | - | - | -
beta-glucuronidase reaction product export 4-Hydroxymethamphetamine, periplasmatic | 4-Hydroxymethamphetamine [cytosol] → 4-Hydroxymethamphetamine [periplasm] | several | - | - | -
4-Hydroxymethamphetamine diffusion extracellular to periplasm | 4-Hydroxymethamphetamine [extracellular space] ⇌ 4-Hydroxymethamphetamine [periplasm] | several | - | - | -
4-Hydroxypropranolol Glucuronide diffusion extracellular to periplasm | 4-Hydroxypropranolol Glucuronide [extracellular space] ⇌ 4-Hydroxypropranolol Glucuronide [periplasm] | several | - | - | -
Glucuronate transport in via proton symport 4-Hydroxypropranolol Glucuronide, periplasmatic | 4-Hydroxypropranolol Glucuronide [periplasm] + H+ [periplasm] → 4-Hydroxypropranolol Glucuronide [cytosol] + H+ [cytosol] | several | - | - | -
beta-glucuronidase reaction product export 4-Hydroxypropanolol, periplasmatic | 4-Hydroxypropanolol [cytosol] → 4-Hydroxypropanolol [periplasm] | several | - | - | -
4-Hydroxypropanolol diffusion extracellular to periplasm | 4-Hydroxypropanolol [extracellular space] ⇌ 4-Hydroxypropanolol [periplasm] | several | - | - | -
4-Hydroxy Triazolam Glucuronide diffusion extracellular to periplasm | 4-Hydroxy Triazolam Glucuronide [extracellular space] ⇌ 4-Hydroxy Triazolam Glucuronide [periplasm] | several | - | - | -
Glucuronate transport in via proton symport 4-Hydroxy Triazolam Glucuronide, periplasmatic | 4-Hydroxy Triazolam Glucuronide [periplasm] + H+ [periplasm] → 4-Hydroxy Triazolam Glucuronide [cytosol] + H+ [cytosol] | several | - | - | -
beta-glucuronidase reaction product export 4-Hydroxytriazolam, periplasmatic | 4-Hydroxytriazolam [cytosol] → 4-Hydroxytriazolam [periplasm] | several | - | - | -
4-Hydroxytriazolam diffusion extracellular to periplasm | 4-Hydroxytriazolam [extracellular space] ⇌ 4-Hydroxytriazolam [periplasm] | several | - | - | -
4-Hydroxyvoriconazole Glucuronide diffusion extracellular to periplasm | 4-Hydroxyvoriconazole Glucuronide [extracellular space] ⇌ 4-Hydroxyvoriconazole Glucuronide [periplasm] | several | - | - | -
Glucuronate transport in via proton symport 4-Hydroxyvoriconazole Glucuronide, periplasmatic | 4-Hydroxyvoriconazole Glucuronide [periplasm] + H+ [periplasm] → 4-Hydroxyvoriconazole Glucuronide [cytosol] + H+ [cytosol] | several | - | - | -
beta-glucuronidase reaction product export 4-Hydroxyvoriconazole, periplasmatic | 4-Hydroxyvoriconazole [cytosol] → 4-Hydroxyvoriconazole [periplasm] | several | - | - | -
4-Hydroxyvoriconazole diffusion extracellular to periplasm | 4-Hydroxyvoriconazole [extracellular space] ⇌ 4-Hydroxyvoriconazole [periplasm] | several | - | - | -
5-aminosalicylic acid (Mesalamine) diffusion extracellular to periplasm | 5-Aminosalicylic Acid (Mesalamine) [extracellular space] ⇌ 5-Aminosalicylic Acid (Mesalamine) [periplasm] | several | - | - | -
5-aminosalicylic acid permease, periplasmatic | 5-Aminosalicylic Acid (Mesalamine) [periplasm] ⇌ 5-Aminosalicylic Acid (Mesalamine) [cytosol] | several | - | - | -
5-Fluorouracil diffusion extracellular to periplasm | 5-Fluorouracil [extracellular space] ⇌ 5-Fluorouracil [periplasm] | several | - | - | -
5-Fluorouracil transport via Faciliated Diffusion, periplasmatic | 5-Fluorouracil [periplasm] ⇌ 5-Fluorouracil [cytosol] | several | - | - | -
5-Methyltetrahydrofolate diffusion extracellular to periplasm | 5-Methyltetrahydrofolate [extracellular space] ⇌ 5-Methyltetrahydrofolate [periplasm] | several | - | - | -
5-hydroxy-fluvastatin-glucuronide diffusion extracellular to periplasm | 5-hydroxy-fluvastatin-glucuronide [extracellular space] ⇌ 5-hydroxy-fluvastatin-glucuronide [periplasm] | several | - | - | -
Glucuronate transport in via proton symport 5-hydroxy-fluvastatin-glucuronide, periplasmatic | 5-hydroxy-fluvastatin-glucuronide [periplasm] + H+ [periplasm] → 5-hydroxy-fluvastatin-glucuronide [cytosol] + H+ [cytosol] | several | - | - | -
beta-glucuronidase reaction product export 5-hydroxy-fluvastatin, periplasmatic | 5-hydroxy-fluvastatin [cytosol] → 5-hydroxy-fluvastatin [periplasm] | several | - | - | -
5-hydroxy-fluvastatin diffusion extracellular to periplasm | 5-hydroxy-fluvastatin [extracellular space] ⇌ 5-hydroxy-fluvastatin [periplasm] | several | - | - | -
5-Hydroxy-Sulfapyridine-O-Glucuronide diffusion extracellular to periplasm | 5-Hydroxy-Sulfapyridine-O-Glucuronide [extracellular space] ⇌ 5-Hydroxy-Sulfapyridine-O-Glucuronide [periplasm] | several | - | - | -
Glucuronate transport in via proton symport 5-Hydroxy-Sulfapyridine-O-Glucuronide, periplasmatic | 5-Hydroxy-Sulfapyridine-O-Glucuronide [periplasm] + H+ [periplasm] → 5-Hydroxy-Sulfapyridine-O-Glucuronide [cytosol] + H+ [cytosol] | several | - | - | -
beta-glucuronidase reaction product export 5-Hydroxy-Sulfapyridine, periplasmatic | 5-Hydroxy-Sulfapyridine [cytosol] → 5-Hydroxy-Sulfapyridine [periplasm] | several | - | - | -
5-Hydroxy-Sulfapyridine diffusion extracellular to periplasm | 5-Hydroxy-Sulfapyridine [extracellular space] ⇌ 5-Hydroxy-Sulfapyridine [periplasm] | several | - | - | -
6-beta-OH-gliclazide-glucuronide diffusion extracellular to periplasm | 6-beta-OH-gliclazide-glucuronide [extracellular space] ⇌ 6-beta-OH-gliclazide-glucuronide [periplasm] | several | - | - | -
Glucuronate transport in via proton symport 6-beta-OH-gliclazide-glucuronide, periplasmatic | 6-beta-OH-gliclazide-glucuronide [periplasm] + H+ [periplasm] → 6-beta-OH-gliclazide-glucuronide [cytosol] + H+ [cytosol] | several | - | - | -
beta-glucuronidase reaction product export 6-beta-OH-gliclazide, periplasmatic | 6-beta-OH-gliclazide [cytosol] → 6-beta-OH-gliclazide [periplasm] | several | - | - | -
6-beta-OH-gliclazide diffusion extracellular to periplasm | 6-beta-OH-gliclazide [extracellular space] ⇌ 6-beta-OH-gliclazide [periplasm] | several | - | - | -
6-hydroxy-fluvastatin-glucuronide diffusion extracellular to periplasm | 6-hydroxy-fluvastatin-glucuronide [extracellular space] ⇌ 6-hydroxy-fluvastatin-glucuronide [periplasm] | several | - | - | -
Glucuronate transport in via proton symport 6-hydroxy-fluvastatin-glucuronide, periplasmatic | 6-hydroxy-fluvastatin-glucuronide [periplasm] + H+ [periplasm] → 6-hydroxy-fluvastatin-glucuronide [cytosol] + H+ [cytosol] | several | - | - | -
beta-glucuronidase reaction product export 6-hydroxy-fluvastatin, periplasmatic | 6-hydroxy-fluvastatin [cytosol] → 6-hydroxy-fluvastatin [periplasm] | several | - | - | -
6-hydroxy-fluvastatin diffusion extracellular to periplasm | 6-hydroxy-fluvastatin [extracellular space] ⇌ 6-hydroxy-fluvastatin [periplasm] | several | - | - | -
7-Aminoclonazepam diffusion extracellular to periplasm | 7-Aminoclonazepam [extracellular space] ⇌ 7-Aminoclonazepam [periplasm] | several | - | - | -
7-beta-OH-gliclazide-glucuronide diffusion extracellular to periplasm | 7-beta-OH-gliclazide-glucuronide [extracellular space] ⇌ 7-beta-OH-gliclazide-glucuronide [periplasm] | several | - | - | -
Glucuronate transport in via proton symport (in),7-beta-OH-gliclazide-glucuronide, periplasmatic | 7-beta-OH-gliclazide-glucuronide [periplasm] + H+ [periplasm] → 7-beta-OH-gliclazide-glucuronide [cytosol] + H+ [cytosol] | several | - | - | -
beta-glucuronidase reaction product export,7-beta-OH-gliclazide, periplasmatic | 7-beta-OH-gliclazide [cytosol] → 7-beta-OH-gliclazide [periplasm] | several | - | - | -
7-beta-OH-gliclazide diffusion extracellular to periplasm | 7-beta-OH-gliclazide [extracellular space] ⇌ 7-beta-OH-gliclazide [periplasm] | several | - | - | -
7-Dehydrochenodeoxycholate diffusion extracellular to periplasm | 7-Dehydrochenodeoxycholate [extracellular space] ⇌ 7-Dehydrochenodeoxycholate [periplasm] | several | - | - | -
3alpha,12alpha-Dihydroxy-7-oxo-5beta-cholanate diffusion extracellular to periplasm | 3alpha,12alpha-Dihydroxy-7-oxo-5beta-cholanate [extracellular space] ⇌ 3alpha,12alpha-Dihydroxy-7-oxo-5beta-cholanate [periplasm] | several | - | - | -
Bile acid transport, 7-Dehydrocholate, periplasmatic | 3alpha,12alpha-Dihydroxy-7-oxo-5beta-cholanate [periplasm] + H+ [periplasm] ⇌ 3alpha,12alpha-Dihydroxy-7-oxo-5beta-cholanate [cytosol] + H+ [cytosol] | several | - | - | -
7-hydroxy-Efavirenz Glucuronide diffusion extracellular to periplasm | 7-hydroxy-Efavirenz Glucuronide [extracellular space] ⇌ 7-hydroxy-Efavirenz Glucuronide [periplasm] | several | - | - | -
Glucuronate transport in via proton symport 7-hydroxy-Efavirenz Glucuronide, periplasmatic | 7-hydroxy-Efavirenz Glucuronide [periplasm] + H+ [periplasm] → 7-hydroxy-Efavirenz Glucuronide [cytosol] + H+ [cytosol] | several | - | - | -
beta-glucuronidase reaction product export 7-hydroxy-Efavirenz, periplasmatic | 7-hydroxy-Efavirenz [cytosol] → 7-hydroxy-Efavirenz [periplasm] | several | - | - | -
7-hydroxy-Efavirenz diffusion extracellular to periplasm | 7-hydroxy-Efavirenz [extracellular space] ⇌ 7-hydroxy-Efavirenz [periplasm] | several | - | - | -
8,14-Dihydroxyefavirenz Glucuronide diffusion extracellular to periplasm | 8,14-Dihydroxyefavirenz Glucuronide [extracellular space] ⇌ 8,14-Dihydroxyefavirenz Glucuronide [periplasm] | several | - | - | -
Glucuronate transport in via proton symport 8 14-Dihydroxyefavirenz Glucuronide, periplasmatic | 8,14-Dihydroxyefavirenz Glucuronide [periplasm] + H+ [periplasm] → 8,14-Dihydroxyefavirenz Glucuronide [cytosol] + H+ [cytosol] | several | - | - | -
beta-glucuronidase reaction product export 8 14-Dihydroxyefavirenz, periplasmatic | 8,14-Dihydroxyefavirenz [cytosol] → 8,14-Dihydroxyefavirenz [periplasm] | several | - | - | -
8,14-Dihydroxyefavirenz diffusion extracellular to periplasm | 8,14-Dihydroxyefavirenz [extracellular space] ⇌ 8,14-Dihydroxyefavirenz [periplasm] | several | - | - | -
8-hydroxy-Efavirenz Glucuronide diffusion extracellular to periplasm | 8-hydroxy-Efavirenz Glucuronide [extracellular space] ⇌ 8-hydroxy-Efavirenz Glucuronide [periplasm] | several | - | - | -
Glucuronate transport in via proton symport 8-hydroxy-Efavirenz Glucuronide, periplasmatic | 8-hydroxy-Efavirenz Glucuronide [periplasm] + H+ [periplasm] → 8-hydroxy-Efavirenz Glucuronide [cytosol] + H+ [cytosol] | several | - | - | -
beta-glucuronidase reaction product export 8-hydroxy-Efavirenz, periplasmatic | 8-hydroxy-Efavirenz [cytosol] → 8-hydroxy-Efavirenz [periplasm] | several | - | - | -
8-hydroxy-Efavirenz diffusion extracellular to periplasm | 8-hydroxy-Efavirenz [extracellular space] ⇌ 8-hydroxy-Efavirenz [periplasm] | several | - | - | -
N-Acetyl-5-Aminosalicylic Acid permease, periplasmatic | N-Acetyl-5-Aminosalicylic Acid [cytosol] ⇌ N-Acetyl-5-Aminosalicylic Acid [periplasm] | several | - | - | -
N-Acetyl-5-Aminosalicylic Acid diffusion extracellular to periplasm | N-Acetyl-5-Aminosalicylic Acid [extracellular space] ⇌ N-Acetyl-5-Aminosalicylic Acid [periplasm] | several | - | - | -
acetaldehyde diffusion extracellular to periplasm | Acetaldehyde [extracellular space] ⇌ Acetaldehyde [periplasm] | several | - | - | -
Acetaldehyde Reversible Transport, periplasmatic | Acetaldehyde [periplasm] ⇌ Acetaldehyde [cytosol] | several | - | - | -
N-acetyl-D-glucosamine diffusion extracellular to periplasm | N-acetyl-D-glucosamine [extracellular space] ⇌ N-acetyl-D-glucosamine [periplasm] | several | - | - | -
N-Acetyl-D-glucosamine transport via PEP:Pyr PTS, periplasmatic | N-acetyl-D-glucosamine [periplasm] + Phosphoenolpyruvate [cytosol] → N-acetyl-D-glucosamine 6-phosphate(2-) [cytosol] + Pyruvate [cytosol] | several | - | - | -
N-Acetylisoniazid permease, periplasmatic | N-Acetylisoniazid [cytosol] ⇌ N-Acetylisoniazid [periplasm] | several | - | - | -
N-Acetylisoniazid diffusion extracellular to periplasm | N-Acetylisoniazid [extracellular space] ⇌ N-Acetylisoniazid [periplasm] | several | - | - | -
Acetaminophen glucuronide diffusion extracellular to periplasm | Acetaminophen glucuronide [extracellular space] ⇌ Acetaminophen glucuronide [periplasm] | several | - | - | -
Glucuronate transport in via proton symport Acetaminophen glucuronide, periplasmatic | Acetaminophen glucuronide [periplasm] + H+ [periplasm] → Acetaminophen glucuronide [cytosol] + H+ [cytosol] | several | - | - | -
Acetaminophen Glucuronide diffusion extracellular to periplasm | Acetaminophen Glucuronide [extracellular space] ⇌ Acetaminophen Glucuronide [periplasm] | several | - | - | -
Glucuronate transport in via proton symport Acetaminophen Glucuronide, periplasmatic | Acetaminophen Glucuronide [periplasm] + H+ [periplasm] → Acetaminophen Glucuronide [cytosol] + H+ [cytosol] | several | - | - | -
beta-glucuronidase reaction product export Acetaminophen, periplasmatic | acetaminophen/ paracetamol [cytosol] → acetaminophen/ paracetamol [periplasm] | several | - | - | -
acetaminophen/ paracetamol diffusion extracellular to periplasm | acetaminophen/ paracetamol [extracellular space] ⇌ acetaminophen/ paracetamol [periplasm] | several | - | - | -
Acetyl 4-Aminobenzoylglycine Glucuronide diffusion extracellular to periplasm | Acetyl 4-Aminobenzoylglycine Glucuronide [extracellular space] ⇌ Acetyl 4-Aminobenzoylglycine Glucuronide [periplasm] | several | - | - | -
Glucuronate transport in via proton symport Acetyl 4-Aminobenzoylglycine Glucuronide, periplasmatic | Acetyl 4-Aminobenzoylglycine Glucuronide [periplasm] + H+ [periplasm] → Acetyl 4-Aminobenzoylglycine Glucuronide [cytosol] + H+ [cytosol] | several | - | - | -
beta-glucuronidase reaction product export Acetyl 4-Aminobenzoylglycine, periplasmatic | Acetyl 4-Aminobenzoylglycine [cytosol] → Acetyl 4-Aminobenzoylglycine [periplasm] | several | - | - | -
Acetyl 4-Aminobenzoylglycine diffusion extracellular to periplasm | Acetyl 4-Aminobenzoylglycine [extracellular space] ⇌ Acetyl 4-Aminobenzoylglycine [periplasm] | several | - | - | -
acetate diffusion extracellular to periplasm | Acetate [extracellular space] ⇌ Acetate [periplasm] | several | - | - | -
acetate transporter, periplasmatic | Acetate [periplasm] ⇌ Acetate [cytosol] | several | - | - | -
Adenosine diffusion extracellular to periplasm | Adenosine [extracellular space] ⇌ Adenosine [periplasm] | several | - | - | -
Adenosine Transport Cnt3, periplasmatic | Adenosine [periplasm] + H+ [periplasm] ⇌ Adenosine [cytosol] + H+ [cytosol] | several | - | - | -